v4.1.2 (JBiaggi/GECKO): Biosynthesis of amino acids (part 2 of 2)
Organism: Yarrowia lipolytica
215 reactions and 96 genes.

reaction | equation | compartment | EC | gene rule | PMID
y000996: shikimate dehydrogenase | 0.141392 prot_Q6C1X5 + 3-dehydroshikimate + H+ + NADPH => NADP(+) + shikimate | cytoplasm | 1.1.1.25, 2.5.1.19, 2.7.1.71, 4.2.1.10, 4.2.3.4 | YALI0F12639g | 6355828
y000997: shikimate kinase | 0.775301 prot_Q6C1X5 + ATP + shikimate => 3-phosphoshikimic acid + ADP + H+ | cytoplasm | 1.1.1.25, 2.5.1.19, 2.7.1.71, 4.2.1.10, 4.2.3.4 | YALI0F12639g | 6355828
y000065: 3-phosphoshikimate 1-carboxyvinyltransferase | 1.18962 prot_Q6C1X5 + 3-phosphoshikimic acid + phosphoenolpyruvate => 5-O-(1-carboxyvinyl)-3-phosphoshikimic acid + phosphate | cytoplasm | 1.1.1.25, 2.5.1.19, 2.7.1.71, 4.2.1.10, 4.2.3.4 | YALI0F12639g | 6355828
y000279: chorismate synthase | 0.955945 prot_Q6C8Q1 + 5-O-(1-carboxyvinyl)-3-phosphoshikimic acid => chorismate + phosphate | cytoplasm | 4.2.3.5 | YALI0D17930g | 8971708
y000278: chorismate mutase | 0.0220875 prot_Q6C5J7 + chorismate => prephenate | cytoplasm | 5.4.99.5 | YALI0E17479g | 3027508
y000938: prephenate dehydratase | 0.00460202 prot_Q6CEA0 + H+ + prephenate => CO2 + H2O + keto-phenylpyruvate | cytoplasm | 4.2.1.51 | YALI0B17336g | 7502583
y000851_REV: phenylalanine transaminase (reversible) | 0.0739788 prot_Q6C551 + keto-phenylpyruvate + L-glutamate => 2-oxoglutarate + L-phenylalanine | cytoplasm | 2.6.1.39, 2.6.1.57 | YALI0E20977g | 9491082, 9491083
y000663: isoleucine transaminase | 0.0105721 prot_Q6C120 + 2-oxoglutarate + L-isoleucine => (S)-3-methyl-2-oxopentanoate + L-glutamate | cytoplasm | 2.6.1.42 | YALI0F19910g | 8798704
y000663_REV: isoleucine transaminase (reversible) | 0.0105721 prot_Q6C120 + (S)-3-methyl-2-oxopentanoate + L-glutamate => 2-oxoglutarate + L-isoleucine | cytoplasm | 2.6.1.42 | YALI0F19910g | 8798704
y000681_EXP_1: L-erythro-4-hydroxyglutamate:2-oxoglutarate aminotransferase | 0.0410524 prot_Q6CFZ7 + 2-oxoglutarate + erythro-4-hydroxy-L-glutamic acid => 4-hydroxy-2-oxoglutarate + L-glutamate | cytoplasm | 2.6.1.1 | YALI0B02178g | -
y000538: histidinol-phosphate transaminase | 5.1583 prot_Q6C7F4 + 3-(imidazol-4-yl)-2-oxopropyl dihydrogen phosphate + L-glutamate => 2-oxoglutarate + L-histidinol phosphate | cytoplasm | 2.6.1.9 | YALI0E01254g | -
y000681_EXP_2: L-erythro-4-hydroxyglutamate:2-oxoglutarate aminotransferase | 0.0407333 prot_Q6BZZ9 + 2-oxoglutarate + erythro-4-hydroxy-L-glutamic acid => 4-hydroxy-2-oxoglutarate + L-glutamate | cytoplasm | 2.6.1.1 | YALI0F29337g | -
y000699_REV: leucine transaminase (reversible) | 0.0105721 prot_Q6C120 + 4-methyl-2-oxopentanoate + L-glutamate => 2-oxoglutarate + L-leucine | cytoplasm | 2.6.1.42 | YALI0F19910g | 9748245
y000699: leucine transaminase | 0.0126559 prot_Q6C120 + 2-oxoglutarate + L-leucine => 4-methyl-2-oxopentanoate + L-glutamate | cytoplasm | 2.6.1.42 | YALI0F19910g | 9748245
y000918: phosphoserine transaminase | 0.967983 prot_Q6C2N1 + 3-phospho-hydroxypyruvate + L-glutamate => 2-oxoglutarate + 3-phospho-serine | cytoplasm | 2.6.1.52 | YALI0F06468g | 8017107
y000851: phenylalanine transaminase | 0.0129463 prot_Q6C551 + 2-oxoglutarate + L-phenylalanine => keto-phenylpyruvate + L-glutamate | cytoplasm | 2.6.1.39, 2.6.1.57 | YALI0E20977g | 9491082, 9491083
y000989: saccharopine dehydrogenase (NADP, L-glutamate forming) | 1.89852 prot_Q6C844 + H+ + L-allysine + L-glutamate + NADPH => H2O + L-saccharopine + NADP(+) | cytoplasm | 1.5.1.10 | YALI0D22891g | 3123231
y000988: saccharopine dehydrogenase (NAD, L-lysine forming) | 0.157233 prot_P38997 + H2O + L-saccharopine + NAD => 2-oxoglutarate + H+ + L-lysine + NADH | cytoplasm | 1.5.1.7 | YALI0B15444g | 3928261
y001056: tryptophan transaminase | 0.027448 prot_Q6C551 + 2-oxoglutarate + L-tryptophan => indole-3-pyruvate + L-glutamate | cytoplasm | 2.6.1.39, 2.6.1.57 | YALI0E20977g | 9491082, 9491083
y001063: tyrosine transaminase | 0.0739788 prot_Q6C551 + 3-(4-hydroxyphenyl)pyruvate + L-glutamate => 2-oxoglutarate + L-tyrosine | cytoplasm | 2.6.1.39, 2.6.1.57 | YALI0E20977g | 9491082, 9491083
y001063_REV: tyrosine transaminase (reversible) | 0.0269715 prot_Q6C551 + 2-oxoglutarate + L-tyrosine => 3-(4-hydroxyphenyl)pyruvate + L-glutamate | cytoplasm | 2.6.1.39, 2.6.1.57 | YALI0E20977g | 9491082, 9491083
y001087_REV: valine transaminase (reversible) | 0.0105721 prot_Q6C120 + 3-methyl-2-oxobutanoate + L-glutamate => 2-oxoglutarate + L-valine | cytoplasm | 2.6.1.42 | YALI0F19910g | 9748245
y001087: valine transaminase | 0.00919498 prot_Q6C120 + 2-oxoglutarate + L-valine => 3-methyl-2-oxobutanoate + L-glutamate | cytoplasm | 2.6.1.42 | YALI0F19910g | 9748245
y000024: 2-isopropylmalate synthase | 1.28896 prot_Q6CFF6 + 3-methyl-2-oxobutanoate + acetyl-CoA + H2O => 2-isopropylmalate + CoA + H+ | cytoplasm | 2.3.3.13 | YALI0B07447g | 6090272
y000023_REV: 2-isopropylmalate hydratase (reversible) | 3.12666 prot_Q6CG29 + 2-isopropylmalate => 2-isopropylmaleic acid + H2O | cytoplasm | 4.2.1.33 | YALI0B01364g | 3071717
y000023: 2-isopropylmalate hydratase | 0.313507 prot_Q6CG29 + 2-isopropylmaleic acid + H2O => 2-isopropylmalate | cytoplasm | 4.2.1.33 | YALI0B01364g | 3071717
y000060_REV: 3-isopropylmalate dehydratase (reversible) | 0.313507 prot_Q6CG29 + 2-isopropylmaleic acid + H2O => (2R,3S)-3-isopropylmalate | cytoplasm | 4.2.1.33 | YALI0B01364g | 3071717
y000060: 3-isopropylmalate dehydratase | 1.43323 prot_Q6CG29 + (2R,3S)-3-isopropylmalate => 2-isopropylmaleic acid + H2O | cytoplasm | 4.2.1.33 | YALI0B01364g | 3071717
y000061: 3-isopropylmalate dehydrogenase | 0.301104 prot_P18120 + (2R,3S)-3-isopropylmalate + NAD => (2S)-2-isopropyl-3-oxosuccinate + H+ + NADH | cytoplasm | 1.1.1.85 | YALI0C00407g | 6297759
y000029: 2-oxo-4-methyl-3-carboxypentanoate decarboxylation | 0.666667 prot_Q6C120 + (2S)-2-isopropyl-3-oxosuccinate + H+ => 4-methyl-2-oxopentanoate + CO2 | cytoplasm | 2.6.1.42 | YALI0F19910g | -
y000917: phosphoserine phosphatase (L-serine) | 0.0823074 prot_Q6CDX6 + 3-phospho-serine + H2O => L-serine + phosphate | cytoplasm | 3.1.3.3 | YALI0B20438g | 1326413
y000537: histidinol-phosphatase | 0.00467575 prot_Q6C6Z5 + H2O + L-histidinol phosphate => L-histidinol + phosphate | cytoplasm | 3.1.3.15 | YALI0E05049g | -
y000536: histidinol dehydrogenase | 0.728333 prot_Q6CGV2 + H2O + L-histidinol + 2 NAD => 3 H+ + L-histidine + 2 NADH | cytoplasm | 1.1.1.23, 3.5.4.19, 3.6.1.31 | YALI0A15950g | -
y000042_EXP_2: 3-deoxy-D-arabino-heptulosonate 7-phosphate synthetase | 0.0875159 prot_Q6CCS4 + D-erythrose 4-phosphate + H2O + phosphoenolpyruvate => 7-phospho-2-dehydro-3-deoxy-D-arabino-heptonic acid + phosphate | cytoplasm | 2.5.1.54 | YALI0C06952g | 2880280
y001048_REV: transaldolase (reversible) | 0.433273 prot_Q6C1K2 + D-erythrose 4-phosphate + D-fructose 6-phosphate => glyceraldehyde 3-phosphate + sedoheptulose 7-phosphate | cytoplasm | 2.2.1.2 | YALI0F15587g | 8300619
y000486: glyceraldehyde-3-phosphate dehydrogenase | 0.0717321 prot_Q6CCU7 + glyceraldehyde 3-phosphate + NAD + phosphate => 1,3-bisphospho-D-glycerate + H+ + NADH | cytoplasm | 1.2.1.12 | YALI0C06369g | 3905788
y000356: diphosphoglyceromutase | 6.32824 prot_Q6CFX7 + 1,3-bisphospho-D-glycerate => 2,3-bisphospho-D-glyceric acid + H+ | cytoplasm | 5.4.2.11 | YALI0B02728g | 6313356
y000356_REV: diphosphoglyceromutase (reversible) | 1.39512 prot_Q6CFX7 + 2,3-bisphospho-D-glyceric acid + H+ => 1,3-bisphospho-D-glycerate | cytoplasm | 5.4.2.11 | YALI0B02728g | 6313356
y000486_REV: glyceraldehyde-3-phosphate dehydrogenase (reversible) | 0.115421 prot_Q6CCU7 + 1,3-bisphospho-D-glycerate + H+ + NADH => glyceraldehyde 3-phosphate + NAD + phosphate | cytoplasm | 1.2.1.12 | YALI0C06369g | 3905788
y001048: transaldolase | 0.763226 prot_Q6C1K2 + glyceraldehyde 3-phosphate + sedoheptulose 7-phosphate => D-erythrose 4-phosphate + D-fructose 6-phosphate | cytoplasm | 2.2.1.2 | YALI0F15587g | 8300619
y001050: transketolase 2 | 1.44809 prot_Q6C6T4 + D-erythrose 4-phosphate + D-xylulose 5-phosphate => D-fructose 6-phosphate + glyceraldehyde 3-phosphate | cytoplasm | 2.2.1.1 | YALI0E06479g | -
y000886: phosphofructokinase | 0.0807291 prot_P59680 + ATP + D-fructose 6-phosphate => ADP + D-fructose 1,6-bisphosphate + H+ | cytoplasm | 2.7.1.11 | YALI0D16357g and YALI0D16357g | 3007939
y001050_REV: transketolase 2 (reversible) | 0.870483 prot_Q6C6T4 + D-fructose 6-phosphate + glyceraldehyde 3-phosphate => D-erythrose 4-phosphate + D-xylulose 5-phosphate | cytoplasm | 2.2.1.1 | YALI0E06479g | -
y000984_REV: ribulose 5-phosphate 3-epimerase (reversible) | 0.00581261 prot_Q6CC71 + D-xylulose 5-phosphate => D-ribulose 5-phosphate | cytoplasm | 5.1.3.1 | YALI0C11880g | 9032985
y000982: ribose-5-phosphate isomerase | 0.000182379 prot_Q6CFH4 + D-ribulose 5-phosphate => ribose-5-phosphate | cytoplasm | 5.3.1.6 | YALI0B06941g | 9763699
y000916_EXP_1: phosphoribosylpyrophosphate synthetase | 0.931559 prot_Q6C3T1 + 1.07584 prot_Q6CG51 + ATP + ribose-5-phosphate => AMP + H+ + PRPP | cytoplasm | 2.7.6.1 | YALI0E32351g and YALI0B00836g | 10212224
y000225: ATP phosphoribosyltransferase | 2.17837 prot_Q99145 + ATP + PRPP => 5-phosphoribosyl-ATP + diphosphate | cytoplasm | 2.4.2.17 | YALI0C05170g | -
y000910: phosphoribosyl-ATP pyrophosphatase | 0.0502008 prot_Q6CGV2 + 5-phosphoribosyl-ATP + H2O => 1-(5-phosphoribosyl)-5'-AMP + diphosphate + H+ | cytoplasm | 1.1.1.23, 3.5.4.19, 3.6.1.31 | YALI0A15950g | -
y000909: phosphoribosyl-AMP cyclohydrolase | 0.728333 prot_Q6CGV2 + 1-(5-phosphoribosyl)-5'-AMP + H2O => 1-(5-phospho-D-ribosyl)-5-[(5-phospho-D-ribosylamino)methylideneamino]imidazole-4-carboxamide | cytoplasm | 1.1.1.23, 3.5.4.19, 3.6.1.31 | YALI0A15950g | 7049842
y000007: 1-(5-phosphoribosyl)-5-[(5-phosphoribosylamino)methylideneamino)imidazole-4-carboxamide isomerase | 0.252587 prot_Q6C2U0 + 1-(5-phospho-D-ribosyl)-5-[(5-phospho-D-ribosylamino)methylideneamino]imidazole-4-carboxamide => 5-[(5-phospho-1-deoxy-D-ribulos-1-ylamino)methylideneamino]-1-(5-phospho-D-ribosyl)imidazole-4-carboxamide | cytoplasm | 5.3.1.16 | YALI0F05192g | -
y000563: Imidazole-glycerol-3-phosphate synthase | 0.00267501 prot_Q6CCR8 + 5-[(5-phospho-1-deoxy-D-ribulos-1-ylamino)methylideneamino]-1-(5-phospho-D-ribosyl)imidazole-4-carboxamide + L-glutamine => AICAR + D-erythro-1-(imidazol-4-yl)glycerol 3-phosphate + H+ + L-glutamate | cytoplasm | 2.4.2.-, 4.1.3.- | YALI0C07128g | -
y000564: imidazoleglycerol-phosphate dehydratase | 0.00673333 prot_Q6C3L0 + D-erythro-1-(imidazol-4-yl)glycerol 3-phosphate => 3-(imidazol-4-yl)-2-oxopropyl dihydrogen phosphate + H2O | cytoplasm | 4.2.1.19 | YALI0E33957g | -
y000916_EXP_2: phosphoribosylpyrophosphate synthetase | 0.870512 prot_Q6C0G0 + 1.31032 prot_Q6CER7 + ATP + ribose-5-phosphate => AMP + H+ + PRPP | cytoplasm | 2.7.6.1 | YALI0F25047g and YALI0B13552g | 10212224
y000982_REV: ribose-5-phosphate isomerase (reversible) | 0.463293 prot_Q6CFH4 + ribose-5-phosphate => D-ribulose 5-phosphate | cytoplasm | 5.3.1.6 | YALI0B06941g | 9763699
y000984: ribulose 5-phosphate 3-epimerase | 0.00581261 prot_Q6CC71 + D-ribulose 5-phosphate => D-xylulose 5-phosphate | cytoplasm | 5.1.3.1 | YALI0C11880g | 9032985
y001049: transketolase 1 | 1.44809 prot_Q6C6T4 + D-xylulose 5-phosphate + ribose-5-phosphate => glyceraldehyde 3-phosphate + sedoheptulose 7-phosphate | cytoplasm | 2.2.1.1 | YALI0E06479g | 8268320
y001049_REV: transketolase 1 (reversible) | 0.870483 prot_Q6C6T4 + glyceraldehyde 3-phosphate + sedoheptulose 7-phosphate => D-xylulose 5-phosphate + ribose-5-phosphate | cytoplasm | 2.2.1.1 | YALI0E06479g | 8268320
y001054_REV: triose-phosphate isomerase (reversible) | 0.182849 prot_Q6C2T9 + glyceraldehyde 3-phosphate => dihydroxyacetone phosphate | cytoplasm | 5.3.1.1 | YALI0F05214g | 6759603
y001054: triose-phosphate isomerase | 0.0148944 prot_Q6C2T9 + dihydroxyacetone phosphate => glyceraldehyde 3-phosphate | cytoplasm | 5.3.1.1 | YALI0F05214g | 6759603
y000887: phosphofructokinase (s7p) | 0.0807291 prot_P59680 + ATP + sedoheptulose 7-phosphate => ADP + H+ + sedoheptulose 1,7-bisphosphate | cytoplasm | 2.7.1.11 | YALI0D16357g and YALI0D16357g | -
y002126: sedoheptulose bisphosphatase | 1.82646 prot_Q6C9Q2 + sedoheptulose 1,7-bisphosphate => phosphate + sedoheptulose 7-phosphate | cytoplasm | 3.1.3.37 | YALI0D09229g | 21663798, 22672422
y000892: phosphoglycerate kinase | 0.0129132 prot_P29407 + 1,3-bisphospho-D-glycerate + ADP => 3-phosphoglycerate + ATP | cytoplasm | 2.7.2.3 | YALI0D12400g | 6347186
y000891: phosphoglycerate dehydrogenase | 1.23369 prot_Q6C284 + 3-phosphoglycerate + NAD => 3-phospho-hydroxypyruvate + H+ + NADH | cytoplasm | 1.1.1.399, 1.1.1.95 | YALI0F09966g | 12525494
y000892_REV: phosphoglycerate kinase (reversible) | 0.0351318 prot_P29407 + 3-phosphoglycerate + ATP => 1,3-bisphospho-D-glycerate + ADP | cytoplasm | 2.7.2.3 | YALI0D12400g | 6347186
y000893: phosphoglycerate mutase | 0.0144439 prot_Q6CFX7 + 3-phosphoglycerate => 2-phospho-D-glyceric acid | cytoplasm | 5.4.2.11 | YALI0B02728g | 3033435
y000366: enolase | 0.0571329 prot_Q6C1F3 + 2-phospho-D-glyceric acid => H2O + phosphoenolpyruvate | cytoplasm | 4.2.1.11 | YALI0F16819g | 7520111
y000366_REV: enolase (reversible) | 0.385693 prot_Q6C1F3 + H2O + phosphoenolpyruvate => 2-phospho-D-glyceric acid | cytoplasm | 4.2.1.11 | YALI0F16819g | 7520111
y000893_REV: phosphoglycerate mutase (reversible) | 1.21443 prot_Q6CFX7 + 2-phospho-D-glyceric acid => 3-phosphoglycerate | cytoplasm | 5.4.2.11 | YALI0B02728g | 3033435
y000962: pyruvate kinase | 0.0678496 prot_P30614 + ADP + H+ + phosphoenolpyruvate => ATP + pyruvate | cytoplasm | 2.7.1.40 | YALI0F09185g | 6185493
y000208: argininosuccinate synthase | 0.812799 prot_standard + ATP + L-aspartate + L-citrulline => (N(omega)-L-arginino)succinic acid + AMP + diphosphate + H+ | cytoplasm | 6.3.4.5 | - | 35347
y000207: argininosuccinate lyase | 3.51281 prot_Q6C7P9 + (N(omega)-L-arginino)succinic acid => fumarate + L-arginine | cytoplasm | 4.3.2.1 | YALI0D26367g | -
y000207_REV: argininosuccinate lyase (reversible) | 3.07014 prot_Q6C7P9 + fumarate + L-arginine => (N(omega)-L-arginino)succinic acid | cytoplasm | 4.3.2.1 | YALI0D26367g | -
y000208_REV: argininosuccinate synthase (reversible) | (N(omega)-L-arginino)succinic acid + AMP + diphosphate + H+ => ATP + L-aspartate + L-citrulline | cytoplasm | 6.3.4.5 | - | 35347
y000215: aspartate kinase | 0.0670277 prot_Q6C9F1 + ATP + L-aspartate => 4-phospho-L-aspartate + ADP | cytoplasm | 2.7.2.4 | YALI0D11704g | 9315655
y000219: aspartate-semialdehyde dehydrogenase | 1.50397 prot_Q6C968 + 4-phospho-L-aspartate + H+ + NADPH => L-aspartate 4-semialdehyde + NADP(+) + phosphate | cytoplasm | 1.2.1.11 | YALI0D13596g | 2570346
y000546: homoserine dehydrogenase (NADH) | 0.297564 prot_Q6CAP2 + H+ + L-aspartate 4-semialdehyde + NADH => L-homoserine + NAD | cytoplasm | 1.1.1.3 | YALI0D01089g | 8500624, 11341914
y000548: homoserine kinase | 0.260022 prot_Q6C1T8 + ATP + L-homoserine => ADP + H+ + O-phospho-L-homoserine | cytoplasm | 2.7.1.39 | YALI0F13453g | 8973190
y001041: threonine synthase | 0.00379405 prot_Q6C0N3 + H2O + O-phospho-L-homoserine => L-threonine + phosphate | cytoplasm | 4.2.3.1 | YALI0F23221g | 8082795
y000692: L-threonine deaminase | 0.919921 prot_Q6C6D8 + L-threonine => 2-oxobutanoate + ammonium | cytoplasm | 4.3.1.17, 4.3.1.19 | YALI0E10307g | 1628804
y001040: threonine aldolase | 0.250917 prot_Q6CG81 + L-threonine => acetaldehyde + L-glycine | cytoplasm | 4.1.2.48 | YALI0A21417g | 9151955
y000547: homoserine dehydrogenase (NADP) | 0.297564 prot_Q6CAP2 + H+ + L-aspartate 4-semialdehyde + NADPH => L-homoserine + NADP(+) | cytoplasm | 1.1.1.3 | YALI0D01089g | 8500624
y000206: arginase | 0.895448 prot_Q6C6P6 + H2O + L-arginine => ornithine + urea | cytoplasm | 3.5.3.1 | YALI0E07535g | -
y000816: ornithine carbamoyltransferase | 0.00295515 prot_Q6C924 + carbamoyl phosphate + ornithine => H+ + L-citrulline + phosphate | cytoplasm | 2.1.3.3 | YALI0D14894g | -
y000678: L-aminoadipate-semialdehyde dehydrogenase (NADPH) | 0.122218 prot_Q6C6I2 + 0.649617 prot_Q6C6T5 + ATP + H+ + L-2-aminoadipate + NADPH => AMP + diphosphate + L-allysine + NADP(+) | cytoplasm | 1.2.1.31, 1.2.1.95, 2.7.8.7 | YALI0E06457g and YALI0E09306g | 3928261
y000543: homocitrate synthase | 5.00473 prot_Q12726 [cytoplasm] + 2-oxoglutarate [nucleus] + acetyl-CoA [nucleus] + H2O [nucleus] => CoA [nucleus] + H+ [nucleus] + homocitrate [nucleus] | several | 2.3.3.14 | YALI0F31075g | -
y000661: isocitrate dehydrogenase (NADP+), peroxisomal | 0.178877 prot_Q6C2Y4 [cytoplasm] + isocitrate [peroxisome] + NADP(+) [peroxisome] => 2-oxoglutarate [peroxisome] + CO2 [peroxisome] + NADPH [peroxisome] | several | 1.1.1.42 | YALI0F04095g | 9175438
y000218_EXP_1: aspartate transaminase | 0.0249413 prot_Q6CFZ7 [cytoplasm] + 2-oxoglutarate [peroxisome] + L-aspartate [peroxisome] => L-glutamate [peroxisome] + oxaloacetate [peroxisome] | several | 2.6.1.1 | YALI0B02178g | 9288922
y000218_REV_EXP_1: aspartate transaminase (reversible) | 0.0197297 prot_Q6CFZ7 [cytoplasm] + L-glutamate [peroxisome] + oxaloacetate [peroxisome] => 2-oxoglutarate [peroxisome] + L-aspartate [peroxisome] | several | 2.6.1.1 | YALI0B02178g | 9288922
y000218_EXP_2: aspartate transaminase | 0.0247474 prot_Q6BZZ9 [cytoplasm] + 2-oxoglutarate [peroxisome] + L-aspartate [peroxisome] => L-glutamate [peroxisome] + oxaloacetate [peroxisome] | several | 2.6.1.1 | YALI0F29337g | 9288922
y000218_REV_EXP_2: aspartate transaminase (reversible) | 0.0195763 prot_Q6BZZ9 [cytoplasm] + L-glutamate [peroxisome] + oxaloacetate [peroxisome] => 2-oxoglutarate [peroxisome] + L-aspartate [peroxisome] | several | 2.6.1.1 | YALI0F29337g | 9288922
y000683_EXP_1: L-erythro-4-hydroxyglutamate:2-oxoglutarate aminotransferase | 0.0410524 prot_Q6CFZ7 [cytoplasm] + 2-oxoglutarate [peroxisome] + erythro-4-hydroxy-L-glutamic acid [peroxisome] => 4-hydroxy-2-oxoglutarate [peroxisome] + L-glutamate [peroxisome] | several | 2.6.1.1 | YALI0B02178g | -
y001065_EXP_1: tyrosine transaminase | 0.0197297 prot_Q6CFZ7 [cytoplasm] + 3-(4-hydroxyphenyl)pyruvate [peroxisome] + L-glutamate [peroxisome] => 2-oxoglutarate [peroxisome] + L-tyrosine [peroxisome] | several | 2.6.1.1 | YALI0B02178g | -
y000683_EXP_2: L-erythro-4-hydroxyglutamate:2-oxoglutarate aminotransferase | 0.0407333 prot_Q6BZZ9 [cytoplasm] + 2-oxoglutarate [peroxisome] + erythro-4-hydroxy-L-glutamic acid [peroxisome] => 4-hydroxy-2-oxoglutarate [peroxisome] + L-glutamate [peroxisome] | several | 2.6.1.1 | YALI0F29337g | -
y001065_EXP_2: tyrosine transaminase | 0.0195763 prot_Q6BZZ9 [cytoplasm] + 3-(4-hydroxyphenyl)pyruvate [peroxisome] + L-glutamate [peroxisome] => 2-oxoglutarate [peroxisome] + L-tyrosine [peroxisome] | several | 2.6.1.1 | YALI0F29337g | -
y000301_EXP_1: citrate synthase, peroxisomal | 0.0847937 prot_Q6C7I2 [cytoplasm] + acetyl-CoA [peroxisome] + H2O [peroxisome] + oxaloacetate [peroxisome] => citrate [peroxisome] + CoA [peroxisome] + H+ [peroxisome] | several | 2.3.3.16 | YALI0E00638g | 10587442
y000301_EXP_2: citrate synthase, peroxisomal | 0.480388 prot_Q6C793 [cytoplasm] + acetyl-CoA [peroxisome] + H2O [peroxisome] + oxaloacetate [peroxisome] => citrate [peroxisome] + CoA [peroxisome] + H+ [peroxisome] | several | 2.3.3.16 | YALI0E02684g | 10587442
y000675: L-allo-threonine aldolase | 10.5037 prot_Q6CG81 + L-allothreonine => acetaldehyde + L-glycine | cytoplasm | 4.1.2.48 | YALI0A21417g | 9151955
y000687: L-hydroxyproline reductase (NADP) | 0.00216493 prot_Q6CEN0 + 1-pyrroline-3-hydroxy-5-carboxylic acid + 2 H+ + NADPH => L-proline + NADP(+) | cytoplasm | 1.5.1.2 | YALI0B14399g | -
y000693: L-threonine deaminase | 1.85515 prot_Q6CAI4 [cytoplasm] + L-threonine [mitochondrion] => 2-oxobutanoate [mitochondrion] + ammonium [mitochondrion] | several | 4.3.1.19 | YALI0D02497g | 3289762
y000812: O-acetylhomoserine (thiol)-lyase | 1.01069 prot_Q6C7U9 + methanethiol + O-acetyl-L-homoserine => acetate + H+ + L-methionine | cytoplasm | 2.5.1.47, 2.5.1.49 | YALI0D25168g | 15042590
y000813: O-acetylhomoserine (thiol)-lyase | 1.06461 prot_Q6C7U9 + hydrogen sulfide + O-acetyl-L-homoserine => acetate + H+ + L-homocysteine | cytoplasm | 2.5.1.47, 2.5.1.49 | YALI0D25168g | 15042590
y000957: pyrroline-5-carboxylate reductase | 0.00216493 prot_Q6CEN0 + 1-pyrroline-5-carboxylate + 2 H+ + NADPH => L-proline + NADP(+) | cytoplasm | 1.5.1.2 | YALI0B14399g | -
y004042: raffinose invertase | 73.4131 prot_Q6C2U0 [cytoplasm] + raffinose [extracellular] => D-fructose [extracellular] + melibiose [extracellular] | several | 5.3.1.16 | YALI0F05192g | 4967422
y000303_EXP_1: citrate to cis-aconitate(3-), cytoplasmic | 1.03539 prot_Q6C9P6 + citrate => cis-aconitate + H2O | cytoplasm | 4.2.1.3 | YALI0D09361g | 15975908
y000303_REV_EXP_1: citrate to cis-aconitate(3-), cytoplasmic (reversible) | 0.0763747 prot_Q6C9P6 + cis-aconitate + H2O => citrate | cytoplasm | 4.2.1.3 | YALI0D09361g | 15975908
y000303_EXP_2: citrate to cis-aconitate(3-), cytoplasmic | 0.683783 prot_Q6C5V2 + citrate => cis-aconitate + H2O | cytoplasm | 4.2.1.3 | YALI0E14949g | 15975908
y000303_REV_EXP_2: citrate to cis-aconitate(3-), cytoplasmic (reversible) | 0.0488509 prot_Q6C5V2 + cis-aconitate + H2O => citrate | cytoplasm | 4.2.1.3 | YALI0E14949g | 15975908
y002305_EXP_1: cis-aconitate(3-) to isocitrate | 0.0763747 prot_Q6C9P6 + cis-aconitate + H2O => isocitrate | cytoplasm | 4.2.1.3 | YALI0D09361g | 15975908
y002305_REV_EXP_1: cis-aconitate(3-) to isocitrate (reversible) | 2.90656 prot_Q6C9P6 + isocitrate => cis-aconitate + H2O | cytoplasm | 4.2.1.3 | YALI0D09361g | 15975908
y002305_EXP_2: cis-aconitate(3-) to isocitrate | 0.0488509 prot_Q6C5V2 + cis-aconitate + H2O => isocitrate | cytoplasm | 4.2.1.3 | YALI0E14949g | 15975908
y002305_REV_EXP_2: cis-aconitate(3-) to isocitrate (reversible) | 2.05502 prot_Q6C5V2 + isocitrate => cis-aconitate + H2O | cytoplasm | 4.2.1.3 | YALI0E14949g | 15975908
y000503_EXP_1: glycine hydroxymethyltransferase | 0.0230039 prot_Q6C859 [cytoplasm] + L-serine [mitochondrion] + THF [mitochondrion] => 5,10-methylenetetrahydrofolate [mitochondrion] + H2O [mitochondrion] + L-glycine [mitochondrion] | several | 2.1.2.1 | YALI0D22484g | 22672422, 8852837
y000503_REV_EXP_1: glycine hydroxymethyltransferase (reversible) | 27.1984 prot_Q6C859 [cytoplasm] + 5,10-methylenetetrahydrofolate [mitochondrion] + H2O [mitochondrion] + L-glycine [mitochondrion] => L-serine [mitochondrion] + THF [mitochondrion] | several | 2.1.2.1 | YALI0D22484g | 22672422, 8852837
y000503_EXP_2: glycine hydroxymethyltransferase | 0.0224379 prot_Q6C5P5 [cytoplasm] + L-serine [mitochondrion] + THF [mitochondrion] => 5,10-methylenetetrahydrofolate [mitochondrion] + H2O [mitochondrion] + L-glycine [mitochondrion] | several | 2.1.2.1 | YALI0E16346g | 22672422, 8852837
y000503_REV_EXP_2: glycine hydroxymethyltransferase (reversible) | 5.85012 prot_Q6C5P5 [cytoplasm] + 5,10-methylenetetrahydrofolate [mitochondrion] + H2O [mitochondrion] + L-glycine [mitochondrion] => L-serine [mitochondrion] + THF [mitochondrion] | several | 2.1.2.1 | YALI0E16346g | 22672422, 8852837